Cardiolipin Biosynthesis CL(18:1(9Z)/18:1(9Z)/20:2(11Z,14Z)/20:5(5Z,8Z,11Z,14Z,17Z)) (SMP0652835)

Organism: Rattus norvegicus
Category: Metabolite Pathway / Metabolic
Propagated by homology from SMP021

Summary
Cardiolipin (CL) is an important component of the inner mitochondrial membrane where it constitutes about 20% of the total lipid composition. It is essential for the optimal function of numerous enzymes that are involved in mitochondrial energy metabolism (Wikipedia). Cardiolipin biosynthesis occurs mainly in the mitochondria, but there also exists an alternative synthesis route for CDP-diacylglycerol that takes place in the endoplasmic reticulum. This second route may supplement this pathway. All membrane-localized enzymes are coloured dark green in the image. First, dihydroxyacetone phosphate (or glycerone phosphate) from glycolysis is used by the cytosolic enzyme glycerol-3-phosphate dehydrogenase [NAD(+)] to synthesize sn-glycerol 3-phosphate. Second, the mitochondrial outer membrane enzyme glycerol-3-phosphate acyltransferase esterifies an acyl-group to the sn-1 position of sn-glycerol 3-phosphate to form 1-acyl-sn-glycerol 3-phosphate (lysophosphatidic acid or LPA). Third, the enzyme 1-acyl-sn-glycerol-3-phosphate acyltransferase converts LPA into phosphatidic acid (PA or 1,2-diacyl-sn-glycerol 3-phosphate) by esterifying an acyl-group to the sn-2 position of the glycerol backbone. PA is then transferred to the inner mitochondrial membrane to continue cardiolipin synthesis. Fourth, magnesium-dependent phosphatidate cytidylyltransferase catalyzes the conversion of PA into CDP-diacylglycerol. Fifth, CDP-diacylglycerol--glycerol-3-phosphate 3-phosphatidyltransferase synthesizes phosphatidylglycerophosphate (PGP). Sixth, phosphatidylglycerophosphatase and protein-tyrosine phosphatase dephosphorylates PGP to form phosphatidylglycerol (PG). Last, cardiolipin synthase catalyzes the synthesis of cardiolipin by transferring a phosphatidyl group from a second CDP-diacylglycerol to PG. It requires a divalent metal cation cofactor.

References
PMID 15057822, PMID 22673903, PMID 15489334, PMID 15632090